One subsystem of Path2Models BMID000000141451, a genome-scale metabolic model of Bradyrhizobium japonicum USDA 6: 15 reactions and 30 genes.
The model assigns no subsystems; reactions are grouped by the KEGG pathway of their KEGG reaction, so a group may be only a fragment of its pathway. Arrows are two-way because the pipeline did not curate directions.

1. Biotinyl-5'-AMP:apo-[carboxylase] ligase (AMP-forming), EC 6.3.4.10, 6.3.4.11, 6.3.4.15, 6.3.4.9
   H(+) + AMP + Holo-[carboxylase] ⇌ biotinyl-5'-AMP + Apo-[carboxylase]  (intracellular)
   Genes: BJ6T_47850
   KEGG R05145

2. biotin:CoA ligase (AMP-forming), EC 6.2.1.11, 6.3.4.10, 6.3.4.11, 6.3.4.15, 6.3.4.9
   H(+) + ATP + biotin ⇌ diphosphate(3-) + biotinyl-5'-AMP  (intracellular)
   Genes: BJ6T_47850
   KEGG R01074

3. dethiobiotin:sulfur sulfurtransferase, EC 2.8.1.6
   2 H(+) + dethiobiotin(1-) + 2 S-adenosyl-L-methionine + 2 e(-) + a sulfur acceptor ⇌ biotin + 2 5'-deoxyadenosine + 2 L-methionine zwitterion  (intracellular)
   Genes: BJ6T_66030 or BJ6T_77600
   KEGG R01078

4. 7,8-Diaminononanoate:carbon-dioxide cyclo-ligase, EC 6.3.3.3
   3 H(+) + dethiobiotin(1-) + ADP + phosphate ⇌ 7,8-diaminononanoate cation + CO(2) + ATP  (intracellular)
   Genes: BJ6T_77570
   KEGG R03182

5. 6-Carboxyhexanoyl-CoA:L-alanine C-carboxyhexanoyltransferase (decarboxylating), EC 2.3.1.47
   H(+) + L-alanine zwitterion + pimeloyl-CoA(5-) ⇌ 8-amino-7-oxononanoic acid zwitterion + CoA + CO(2)  (intracellular)
   Genes: BJ6T_77580
   KEGG R03210

6. S-Adenosyl-L-methionine:8-amino-7-oxononanoate aminotransferase, EC 2.6.1.62
   8-amino-7-oxononanoic acid zwitterion + S-adenosyl-L-methionine ⇌ 7,8-diaminononanoate cation + S-adenosyl-4-methylthio-2-oxobutanoate  (intracellular)
   Genes: BJ6T_77560
   KEGG R03231

7. RXN-11484.c, EC 2.3.1.47
   8-amino-7-oxononanoic acid zwitterion + CO(2) + holo-[acyl-carrier protein] ⇌ Pimelyl-[acyl-carrier protein] + L-alanine zwitterion  (intracellular)
   Genes: BJ6T_77580
   KEGG R10124

8. glutaryl-[acp]-methyl-ester:malonyl-[acyl-carrier protein] C-acyltransferase (decarboxylating), EC 2.3.1.179, 2.3.1.41
   CO(2) + holo-[acyl-carrier protein] + 3-Ketopimeloyl-[acp] methyl ester ⇌ carboxyacetyl-[acyl-carrier protein] + Glutaryl-[acp] methyl ester  (intracellular)
   Genes: BJ6T_07740 or BJ6T_57280 or BJ6T_60540 or BJ6T_60550 or BJ6T_72920
   KEGG R10119

9. glutaryl-[acp]-methyl-ester:NADP+ oxidoreductase, EC 1.3.1.10
   H(+) + NADPH + Enoylglutaryl-[acp] methyl ester ⇌ NADP(+) + Glutaryl-[acp] methyl ester  (intracellular)
   Genes: BJ6T_07750 or BJ6T_51530 or BJ6T_71730
   KEGG R10118

10. 3-hydroxyglutaryl-[acp]-methyl-ester:NADP+ oxidoreductase, EC 1.1.1.100
   H(+) + NADPH + 3-Ketoglutaryl-[acp] methyl ester ⇌ NADP(+) + 3-Hydroxyglutaryl-[acp] methyl ester  (intracellular)
   Genes: BJ6T_12930 or BJ6T_15830 or BJ6T_15960 or BJ6T_26140 or BJ6T_41010 or BJ6T_57300 or BJ6T_59230 or BJ6T_70270 or BJ6T_75540 or BJ6T_83500 or BJ6T_83510 or BJ6T_85650 or BJ6T_85750 or BJ6T_87690
   KEGG R10116

11. 3-hydroxyglutaryl-[acp]-methyl-ester hydro-lyase, EC 4.2.1.59
   H2O + Enoylglutaryl-[acp] methyl ester ⇌ 3-Hydroxyglutaryl-[acp] methyl ester  (intracellular)
   Genes: BJ6T_48600 or BJ6T_60530
   KEGG R10117

12. 3-hydroxypimeloyl-[acp]-methyl-ester:NADP+ oxidoreductase, EC 1.1.1.100
   H(+) + NADPH + 3-Ketopimeloyl-[acp] methyl ester ⇌ NADP(+) + 3-Hydroxypimeloyl-[acp] methyl ester  (intracellular)
   Genes: BJ6T_12930 or BJ6T_15830 or BJ6T_15960 or BJ6T_26140 or BJ6T_41010 or BJ6T_57300 or BJ6T_59230 or BJ6T_70270 or BJ6T_75540 or BJ6T_83500 or BJ6T_83510 or BJ6T_85650 or BJ6T_85750 or BJ6T_87690
   KEGG R10120

13. 3-hydroxypimeloyl-[acp]-methyl-ester hydro-lyase, EC 4.2.1.59
   H2O + Enoylpimeloyl-[acp] methyl ester ⇌ 3-Hydroxypimeloyl-[acp] methyl ester  (intracellular)
   Genes: BJ6T_48600 or BJ6T_60530
   KEGG R10121

14. pimelyl-[acyl-carrier protein]-methyl-ester:NADP+ oxidoreductase, EC 1.3.1.10
   H(+) + NADPH + Enoylpimeloyl-[acp] methyl ester ⇌ Pimelyl-[acyl-carrier protein] methyl ester + NADP(+)  (intracellular)
   Genes: BJ6T_07750 or BJ6T_51530 or BJ6T_71730
   KEGG R10122

15. malonyl-[acyl-carrier protein]-methyl-ester:malonyl-[acyl-carrier protein] C-acyltransferase, EC 2.3.1.179, 2.3.1.41
   CO(2) + holo-[acyl-carrier protein] + 3-Ketoglutaryl-[acp] methyl ester ⇌ carboxyacetyl-[acyl-carrier protein] + Malonyl-[acp] methyl ester  (intracellular)
   Genes: BJ6T_07740 or BJ6T_57280 or BJ6T_60540 or BJ6T_60550 or BJ6T_72920
   KEGG R10115

Genes: BJ6T_47850, BJ6T_66030, BJ6T_77600, BJ6T_77570, BJ6T_77560, BJ6T_77580, BJ6T_12930, BJ6T_15830, BJ6T_15960, BJ6T_26140, BJ6T_41010, BJ6T_57300, BJ6T_59230, BJ6T_70270, BJ6T_75540, BJ6T_83500, BJ6T_83510, BJ6T_85650, BJ6T_85750, BJ6T_87690, BJ6T_48600, BJ6T_60530, BJ6T_07750, BJ6T_51530, BJ6T_71730, BJ6T_07740, BJ6T_57280, BJ6T_60540, BJ6T_60550, BJ6T_72920

Subsystem: Biotin metabolism